SRR9206185.asm1 (Gibbons-Lab/2021_microbiome_course_data): Fatty acid synthesis
Organism: an organism or community that the file does not name
4 reactions and 7 genes.
The model file names no subsystems; reactions are grouped by the subsystem or pathway that their identifiers have in BiGG, VMH, KEGG or MetaCyc, so a group may be only a fragment of its pathway.

- Dodecanoyl-ACP (n-C12:0ACP) + 2 H+ + Malonyl-[acyl-carrier protein] + NADPH -> Acyl carrier protein + CO2 + H2O + NADP+ + Cis-tetradec-7-enoyl-[acyl-carrier protein] (n-C14:1) in the cytosol. Fatty acid biosynthesis (n-C14:1), encoded by (k141_117_168 and k141_131_133 and k141_140_44 and k141_151_1 and k141_156_60) or (k141_128_277 and k141_131_133 and k141_140_44 and k141_151_1 and k141_156_60).
- Acetyl-CoA + 23 H+ + 8 Malonyl CoA + 16 NADPH -> 8 CO2 + 9 CoA + 7 H2O + 16 NADP+ + Octadecanoate (n-C18:0) in the cytosol. B-ketoacyl synthetase (octadecanoate) (EC 2.3.1.41), encoded by (k141_128_277 and k141_151_1 and k141_156_60 and k141_61_118) or (k141_128_277 and k141_131_133 and k141_151_1 and k141_156_60 and k141_61_118).
- Acetyl-CoA + 22 H+ + 8 Malonyl CoA + 15 NADPH -> 8 CO2 + 9 CoA + 7 H2O + 15 NADP+ + Octadecenoate (n-C18:1) in the cytosol. B-ketoacyl synthetase (n-C18:1), encoded by (k141_128_277 and k141_151_1 and k141_156_60 and k141_61_118) or (k141_128_277 and k141_131_133 and k141_151_1 and k141_156_60 and k141_61_118).
- Acetyl-CoA + 19 H+ + 7 Malonyl CoA + 13 NADPH -> 7 CO2 + 8 CoA + 6 H2O + Hexadecenoate (n-C16:1) + 13 NADP+ in the cytosol. B-ketoacyl synthetase (n-C16:1), encoded by (k141_128_277 and k141_151_1 and k141_156_60 and k141_61_118) or (k141_128_277 and k141_131_133 and k141_151_1 and k141_156_60 and k141_61_118).